98671.20 (emmamglass/ProbioticsAndWomensHealth): Sulfur metabolism
Organism: Pseudoglutamicibacter albus
6 reactions and 5 genes.
The model file names no subsystems; reactions are grouped by the subsystem or pathway that their identifiers have in BiGG, VMH, KEGG or MetaCyc, so a group may be only a fragment of its pathway.
Gene identifiers with a prefix, such as orn:DV701_11410, appear to be sequence matches in KEGG and can belong to other species.

1. alkanesulfonate, reduced-FMN:oxygen oxidoreductase (rxn07204_c), EC 1.14.14.5
   Alkanesulfonate + FMNH2 + O2 ⇌ Sulfite + RCHO + H2O + FMN  (cytosol)
   Genes: orn:DV701_11410 or ret:RHE_PB00125

2. thiosulfate:cyanide sulfurtranserase (rxn01416_c), EC 2.8.1.1
   HCN + H2S2O3 ⇌ Thiocyanate + H+ + Sulfite  (cytosol)
   Genes: krh:KRH_14060 or bri:FDF13_08965

3. hydrogen-sulfide:NADP+ oxidoreductase (rxn00623_c), EC 1.8.1.2, 1.8.2.2
   3 H2O + 3 NADP + H2S ⇌ 3 NADPH + 3 H+ + Sulfite  (cytosol)

4. dimethyl sulfide,NADH:oxygen oxidoreductase (rxn16628_c), EC 1.14.13.131
   Methyl sulfide + NADH + O2 + H+ → MTTL + H2O + NAD + Formaldehyde  (cytosol)
   Genes: ag:ADU77278

5. L-Homocysteine Hydrogen-Sulfide-Lyase (Deaminating; 2-Oxobutanoate-Forming) (rxn00949_c), EC 4.4.1.2
   H2O + Homocysteine → NH3 + H+ + 2-Oxobutyrate + H2S  (cytosol)

6. rxn40040_c
   5 H2O + 8 Cytochrome c3+ + H2S2O3 ⇌ 2 Sulfate + 11 H+ + 8 Cytochrome c2+  (cytosol)

Genes: orn:DV701_11410, ret:RHE_PB00125, ag:ADU77278, krh:KRH_14060, bri:FDF13_08965